NAD metabolism in Bacillus nealsonii AAU1
Subsystem of AGORA 1.03 Bacillus nealsonii AAU1, a genome-scale metabolic model of Bacillus nealsonii AAU1. It holds 18 reactions and 16 genes.

reaction | equation | compartment | EC | gene rule | PMID
L-aspartate oxidase | L-aspartate(1-) + H2O + O2 => Hydrogen peroxide + Ammonium + Oxaloacetate | cytosol | 1.4.3.16, 1.4.3.2 | g.31084.CDS.4818 | -
L-aspartate oxidase | L-aspartate(1-) + Fumarate => H+ + Iminoaspartate + Succinate | cytosol | 1.5.99 | - | -
quinolinate synthase | Dihydroxyacetone phosphate + Iminoaspartate => 2 H2O + phosphate + quinolinate(2-) | cytosol | 2.5.1.72 | g.31084.CDS.4208 | -
Nicotinate-Nucleotide Diphosphorylase (Carboxylating) | 2 H+ + 5-Phospho-alpha-D-ribose 1-diphosphate + quinolinate(2-) => CO2 + Nicotinate D-ribonucleotide + Diphosphate | cytosol | 2.4.2.19 | g.31084.CDS.1586 | -
Nicotinate-Nucleotide Adenylyltransferase | ATP + H+ + Nicotinate D-ribonucleotide => Deamino-NAD+ + Diphosphate | cytosol | 2.7.7.1, 2.7.7.18 | (g.31084.CDS.333 or g.31084.CDS.2003) or (g.31084.CDS.2003 or g.31084.CDS.333) | -
NAD synthase (nh3) | ATP + Deamino-NAD+ + Ammonium => AMP + H+ + NAD+ + Diphosphate | cytosol | 6.3.1.5, 6.3.5.1 | g.31084.CDS.3081 | -
NAD Synthase (Glutamine-Hydrolysing) | ATP + Deamino-NAD+ + L-glutamine + H2O => AMP + L-glutamate(1-) + H+ + NAD+ + Diphosphate | cytosol | 6.3.5.1 | - | -
Nicotinate-nucleotide dimethylbenzimidazole phosphoribosyltransferase | 5,6-Dimethylbenzimidazole + Nicotinate D-ribonucleotide => N1-(5-Phospho-alpha-D-ribosyl)-5,6-dimethylbenzimidazole + H+ + Nicotinate | cytosol | 2.4.2.21 | unknown gene | -
NAPRTase | H+ + Nicotinate + 5-Phospho-alpha-D-ribose 1-diphosphate => Nicotinate D-ribonucleotide + Diphosphate | cytosol | 2.4.2.11 | g.31084.CDS.516 | -
Nicotinate D-Ribonucleotide Phosphohydrolase | H2O + Nicotinate D-ribonucleotide => Nicotinate D-ribonucleoside + phosphate | cytosol | 3.1.3.-, 3.1.3.5 | g.31084.CDS.2498 | -
nucleotide phosphatase | H+ + Nicotinate + alpha-D-Ribose 1-phosphate <=> Nicotinate D-ribonucleoside + phosphate | cytosol | 2.4.2.1 | g.31084.CDS.2944 or g.31084.CDS.3128 or g.31084.CDS.305 | -
L-aspartate oxidase | L-aspartate(1-) + O2 => Hydrogen peroxide + H+ + Iminoaspartate | cytosol | 1.4.3.16 | g.31084.CDS.4818 | -
NAD Kinase | ATP + NAD+ => ADP + H+ + NADP+ | cytosol | 2.7.1.23 | g.31084.CDS.3460 | -
NAD kinase (dTTP) | dTTP + NAD+ => dTDP + H+ + NADP+ | cytosol | 2.7.1.23 | g.31084.CDS.3460 | -
nicotinamide-nucleotide adenylyltransferase | ATP + H+ + NMN => NAD+ + Diphosphate | cytosol | 2.7.7.1, 2.7.7.18 | g.31084.CDS.333 or g.31084.CDS.2003 | -
NMN phosphatase | ADP + H+ + NMN => ATP + N-Ribosylnicotinamide | cytosol | - | g.31084.CDS.602 | -
Purine-Nucleoside Phosphorylase | phosphate + N-Ribosylnicotinamide <=> H+ + Nicotinamide + alpha-D-Ribose 1-phosphate | cytosol | 2.4.2, 2.4.2.1 | g.31084.CDS.305 or g.31084.CDS.2944 or g.31084.CDS.3128 | -
nicotinamidase | H2O + Nicotinamide => Nicotinate + Ammonium | cytosol | 3.5.1.19 | g.31084.CDS.1717 or g.31084.CDS.3979 or g.31084.CDS.4748 | -

Genes: g.31084.CDS.4818, g.31084.CDS.3460, g.31084.CDS.3081, g.31084.CDS.516, g.31084.CDS.333, g.31084.CDS.2003, g.31084.CDS.602, g.31084.CDS.1717, g.31084.CDS.3979, g.31084.CDS.4748, g.31084.CDS.1586, g.31084.CDS.2944, g.31084.CDS.3128, g.31084.CDS.305, g.31084.CDS.2498, g.31084.CDS.4208